One subsystem of KBase model GCF_000014765.1, a genome-scale metabolic model of Nitrosomonas eutropha C91: 17 reactions and 14 genes.
The model file names no subsystems; reactions are grouped by the subsystem or pathway that their identifiers have in BiGG, VMH, KEGG or MetaCyc, so a group may be only a fragment of its pathway.

reaction | equation | compartment | EC | gene rule | PMID
N2-Acetyl-L-ornithine:2-oxoglutarate aminotransferase | 2-Oxoglutarate + N-Acetylornithine <=> L-Glutamate + 2-Acetamido-5-oxopentanoate | cytosol | 2.6.1.11 | NEUT_RS10500 | -
ATP:L-glutamate 5-phosphotransferase | ATP + L-Glutamate <=> ADP + L-Glutamyl 5-phosphate | cytosol | 2.7.2.11 | NEUT_RS04870 | -
L-glutamate-5-semialdehyde:NADP+ 5-oxidoreductase (phosphorylating) | NADPH + H+ + L-Glutamyl 5-phosphate => NADP + Phosphate + L-Glutamate5-semialdehyde | cytosol | 1.2.1.41 | NEUT_RS10695 | -
L-glutamate 5-semialdehyde dehydratase (spontaneous) | L-Glutamate5-semialdehyde => H2O + H+ + 1-Pyrroline-5-carboxylate | cytosol | - | - | -
Proline dehydrogenase | FAD + L-Proline <=> FADH2 + 1-Pyrroline-5-carboxylate | cytosol | 1.5.99.8 | NEUT_RS09430 | -
L-Proline:NADP+ 5-oxidoreductase | NADP + L-Proline <=> NADPH + 2 H+ + 1-Pyrroline-5-carboxylate | cytosol | 1.5.1.2 | NEUT_RS10915 | -
L-Proline:NAD+ 5-oxidoreductase | NAD + L-Proline <=> NADH + 2 H+ + 1-Pyrroline-5-carboxylate | cytosol | 1.5.1.2 | NEUT_RS10915 | -
L-Glutamate 5-semialdehyde:NAD+ oxidoreductase | H2O + NAD + L-Glutamate5-semialdehyde => NADH + L-Glutamate + 2 H+ | cytosol | 1.2.1.88, 1.5.1.12 | NEUT_RS09430 | -
Acetyl-CoA:L-glutamate N-acetyltransferase | Acetyl-CoA + L-Glutamate => CoA + H+ + N-Acetyl-L-glutamate | cytosol | 2.3.1.1 | NEUT_RS05320 and NEUT_RS03295 | -
N2-Acetyl-L-ornithine:L-glutamate N-acetyltransferase | L-Glutamate + N-Acetylornithine <=> Ornithine + N-Acetyl-L-glutamate | cytosol | 2.3.1.35 | NEUT_RS03295 | -
L-ornithine ammonia-lyase (cyclizing; L-proline-forming) | Ornithine => NH3 + L-Proline | cytosol | 4.3.1.12 | NEUT_RS11225 | -
Carbamoyl-phosphate:L-ornithine carbamoyltransferase | Ornithine + Carbamoylphosphate => Phosphate + H+ + Citrulline | cytosol | 2.1.3.3 | NEUT_RS10495 | -
ATP:N-acetyl-L-glutamate 5-phosphotransferase | ATP + N-Acetyl-L-glutamate <=> ADP + n-acetylglutamyl-phosphate | cytosol | 2.7.2.8 | NEUT_RS12095 | -
N-acetyl-L-glutamate-5-semialdehyde:NADP+ 5-oxidoreductase (phosphrylating) | NADPH + H+ + n-acetylglutamyl-phosphate => NADP + Phosphate + 2-Acetamido-5-oxopentanoate | cytosol | 1.2.1.38 | NEUT_RS03885 | -
L-arginine carboxy-lyase (agmatine-forming) | L-Arginine + H+ => CO2 + Agmatine | cytosol | 4.1.1.19 | NEUT_RS11110 | -
Agmatine amidinohydrolase | H2O + Agmatine => Urea + Putrescine | cytosol | 3.5.3.11 | NEUT_RS07280 and NEUT_RS11105 | -
trans-4-Hydroxy-L-proline:(acceptor) oxidoreductase | FAD + trans-4-Hydroxy-L-proline <=> FADH2 + 3-Hydroxy-L-1-pyrroline-5-carboxylate | cytosol | 1.5.-.- | NEUT_RS09430 | -

Genes: NEUT_RS04870, NEUT_RS05320, NEUT_RS03295, NEUT_RS11225, NEUT_RS09430, NEUT_RS10500, NEUT_RS11110, NEUT_RS12095, NEUT_RS10915, NEUT_RS07280, NEUT_RS11105, NEUT_RS10695, NEUT_RS03885, NEUT_RS10495

Subsystem: Arginine and proline metabolism